Sulfur relay system - Acinetobacter sp. WCHAc010052
KEGG pathway acwc04122
Organism: Acinetobacter sp. WCHAc010052 (Prokaryotes > Bacteria > other Gammaproteobacteria > Acinetobacter)
Derived from the reference map by orthology, which does not show that the pathway is active here.
Only part of this genome's gene assignments is listed here.
Class: Genetic Information Processing > Folding, sorting and degradation

Interactions and regulation (reference wiring, genes placed by orthology):
* Key: -> activation, -| inhibition, => induced expression, =| repressed expression, --- binding, -+- dissociation, ..> indirect effect, -/- lost interaction, ... state change.
* tusA -> tusD
* tusD -> tusE
* tusE -> mnmA (binding/association)

Genes:
* mnmA (CDG61_06780): tRNA-uridine 2-sulfurtransferase [K00566; EC 2.8.1.13]
* tusA (CDG61_15475): tRNA 2-thiouridine synthesizing protein A [K04085; EC 2.8.1.-]
* tusD (CDG61_08120): tRNA 2-thiouridine synthesizing protein D [K07235; EC 2.8.1.-]
* tusE (CDG61_08105): tRNA 2-thiouridine synthesizing protein E [K11179; EC 2.8.1.-]
